One subsystem of Model_PtHT_1 (jdtibochab/sensitivityAnalysis), a genome-scale metabolic model of Phaeodactylum tricornutum CCAP 1055/1: 298 reactions and 17 genes (part 1 of 3).

reaction | equation | compartment | EC | gene rule | PMID
Glycerol-3-phosphate: acyl-ACP acyltransferase (14:0) | Glycerol 3-phosphate + Myristoyl-ACP (n-C14:0ACP) => Acyl carrier protein + 1-tetradecanoyl-sn-glycerol 3-phosphate | chloroplast | 2.3.1.15 | PHATRDRAFT_3262 | -
1-Tetradecanoyl-sn-glycerol-3-phosphate O-acyltransferase (16:0) (ACP Substrate) | Palmitoyl-ACP (n-C16:0ACP) + 1-tetradecanoyl-sn-glycerol 3-phosphate => Acyl carrier protein + 1-tetradecanoyl-2-hexadecanoyl-sn-glycerol-3-phosphate | chloroplast | - | PHATRDRAFT_11916 | -
Phosphatidate phosphatase(14:0/16:0) chloroplast | H2O + 1-tetradecanoyl-2-hexadecanoyl-sn-glycerol-3-phosphate => Phosphate + 1,2-Diacyl-sn-glycerol(14:0/16:0) | chloroplast | - | PHATRDRAFT_32083 | -
Monogalactosyldiacylglycerol synthase(14:0/16:0) | UDPgalactose + 1,2-Diacyl-sn-glycerol(14:0/16:0) => H+ + UDP + 1,2-Diacyl-3-O-galactosyl-sn-glycerol(14:0/16:0) | chloroplast | - | PHATRDRAFT_14125 or PHATRDRAFT_54168 or PHATRDRAFT_9619 | -
Galactolipid galactosyltransferase(16:1(9Z)/16:0) | 1,2-Diacyl-3-O-galactosyl-sn-glycerol(14:0/16:0) + 1,2-Diacyl-3-O-galactosyl-sn-glycerol(16:1(9Z)/16:0) => 1,2-Diacyl-sn-glycerol(14:0/16:0) + Digalactosyl-diacylglycerol(16:1(9Z)/16:0) | chloroplast | - | PHATRDRAFT_12884 | -
Galactolipid acylhydrolase (DGDG)(16:1(9Z)/16:0) | 2 H2O + Digalactosyl-diacylglycerol(16:1(9Z)/16:0) => 2 H+ + Hexadecanoate (n-C16:0) + Hexadecenoate (n-C16:1) + 3-(6-O-alpha-D-galactosyl-beta-D-Galactosyl)-sn-glycerol | chloroplast | - | PHATRDRAFT_46193 | -
Galactolipid galactosyltransferase(16:1(9Z)/16:1(9Z)) | 1,2-Diacyl-3-O-galactosyl-sn-glycerol(14:0/16:0) + 1,2-Diacyl-3-beta-D-galactosyl-sn-glycerol (n-C16 1) => 1,2-Diacyl-sn-glycerol(14:0/16:0) + Digalactosyl-diacylglycerol(n-C16 1) | chloroplast | - | PHATRDRAFT_12884 | -
Galactolipid acylhydrolase (DGDG)(16:1(9Z)/16:1(9Z)) | 2 H2O + Digalactosyl-diacylglycerol(n-C16 1) => 2 H+ + 2 Hexadecenoate (n-C16:1) + 3-(6-O-alpha-D-galactosyl-beta-D-Galactosyl)-sn-glycerol | chloroplast | - | PHATRDRAFT_46193 | -
Galactolipid galactosyltransferase(18:1(9Z)/16:1(9Z)) | 1,2-Diacyl-3-O-galactosyl-sn-glycerol(14:0/16:0) + Monogalactosyldiacylglycerol (1-(9Z)-octadecenoyl,2-(9Z)-hexadecenoyl, 18:1(9Z)/16:1(9Z)) => 1,2-Diacyl-sn-glycerol(14:0/16:0) + Digalactosyldiacylglycerol (1-(9Z)-octadecenoyl,2-(9Z)-hexadecenoyl, 18:1(9Z)/16:1(9Z)) | chloroplast | - | PHATRDRAFT_12884 | -
Galactolipid acylhydrolase (DGDG)(18:1(9Z)/16:1(9Z)) | 2 H2O + Digalactosyldiacylglycerol (1-(9Z)-octadecenoyl,2-(9Z)-hexadecenoyl, 18:1(9Z)/16:1(9Z)) => 2 H+ + Hexadecenoate (n-C16:1) + Octadecenoate (n-C18:1) + 3-(6-O-alpha-D-galactosyl-beta-D-Galactosyl)-sn-glycerol | chloroplast | - | PHATRDRAFT_46193 | -
Galactolipid galactosyltransferase(20:5(5Z,8Z,11Z,14Z,17Z)/16:0) | 1,2-Diacyl-3-O-galactosyl-sn-glycerol(14:0/16:0) + 1,2-Diacyl-3-O-galactosyl-sn-glycerol(20:5(5Z,8Z,11Z,14Z,17Z)/16:0) => 1,2-Diacyl-sn-glycerol(14:0/16:0) + Digalactosyl-diacylglycerol(20:5(5Z,8Z,11Z,14Z,17Z)/16:0) | chloroplast | - | PHATRDRAFT_12884 | -
Galactolipid acylhydrolase (DGDG)(20:5(5Z,8Z,11Z,14Z,17Z)/16:0) | 2 H2O + Digalactosyl-diacylglycerol(20:5(5Z,8Z,11Z,14Z,17Z)/16:0) => 2 H+ + Hexadecanoate (n-C16:0) + Timnodonic acid C20:5, n-3 + 3-(6-O-alpha-D-galactosyl-beta-D-Galactosyl)-sn-glycerol | chloroplast | - | PHATRDRAFT_46193 | -
Galactolipid galactosyltransferase(20:5(5Z,8Z,11Z,14Z,17Z)/16:1(9Z)) | 1,2-Diacyl-3-O-galactosyl-sn-glycerol(14:0/16:0) + 1,2-Diacyl-3-O-galactosyl-sn-glycerol(20:5(5Z,8Z,11Z,14Z,17Z)/16:1(9Z)) => 1,2-Diacyl-sn-glycerol(14:0/16:0) + Digalactosyl-diacylglycerol(20:5(5Z,8Z,11Z,14Z,17Z)/16:1(9Z)) | chloroplast | - | PHATRDRAFT_12884 | -
Galactolipid acylhydrolase (DGDG)(20:5(5Z,8Z,11Z,14Z,17Z)/16:1(9Z)) | 2 H2O + Digalactosyl-diacylglycerol(20:5(5Z,8Z,11Z,14Z,17Z)/16:1(9Z)) => 2 H+ + Hexadecenoate (n-C16:1) + Timnodonic acid C20:5, n-3 + 3-(6-O-alpha-D-galactosyl-beta-D-Galactosyl)-sn-glycerol | chloroplast | - | PHATRDRAFT_46193 | -
Galactolipid galactosyltransferase(18:1(9Z)/16:2(9Z,12Z)) | 1,2-Diacyl-3-O-galactosyl-sn-glycerol(14:0/16:0) + 1,2-Diacyl-3-O-galactosyl-sn-glycerol(18:1(9Z)/16:2(9Z,12Z)) => 1,2-Diacyl-sn-glycerol(14:0/16:0) + Digalactosyl-diacylglycerol(18:1(9Z)/16:2(9Z,12Z)) | chloroplast | - | PHATRDRAFT_12884 | -
Galactolipid acylhydrolase (DGDG)(18:1(9Z)/16:2(9Z,12Z)) | 2 H2O + Digalactosyl-diacylglycerol(18:1(9Z)/16:2(9Z,12Z)) => 2 H+ + Octadecenoate (n-C18:1) + (9Z,12Z)-hexadecadienoate + 3-(6-O-alpha-D-galactosyl-beta-D-Galactosyl)-sn-glycerol | chloroplast | - | PHATRDRAFT_46193 | -
Galactolipid galactosyltransferase(20:5(5Z,8Z,11Z,14Z,17Z)/16:2(9Z,12Z)) | 1,2-Diacyl-3-O-galactosyl-sn-glycerol(14:0/16:0) + 1,2-Diacyl-3-O-galactosyl-sn-glycerol(20:5(5Z,8Z,11Z,14Z,17Z)/16:2(9Z,12Z)) => 1,2-Diacyl-sn-glycerol(14:0/16:0) + Digalactosyl-diacylglycerol(20:5(5Z,8Z,11Z,14Z,17Z)/16:2(9Z,12Z)) | chloroplast | - | PHATRDRAFT_12884 | -
Galactolipid acylhydrolase (DGDG)(20:5(5Z,8Z,11Z,14Z,17Z)/16:2(9Z,12Z)) | 2 H2O + Digalactosyl-diacylglycerol(20:5(5Z,8Z,11Z,14Z,17Z)/16:2(9Z,12Z)) => 2 H+ + Timnodonic acid C20:5, n-3 + (9Z,12Z)-hexadecadienoate + 3-(6-O-alpha-D-galactosyl-beta-D-Galactosyl)-sn-glycerol | chloroplast | - | PHATRDRAFT_46193 | -
Galactolipid galactosyltransferase(18:1(9Z)/16:3(6Z,9Z,12Z)) | 1,2-Diacyl-3-O-galactosyl-sn-glycerol(14:0/16:0) + 1,2-Diacyl-3-O-galactosyl-sn-glycerol(18:1(9Z)/16:3(6Z,9Z,12Z)) => 1,2-Diacyl-sn-glycerol(14:0/16:0) + Digalactosyl-diacylglycerol(18:1(9Z)/16:3(6Z,9Z,12Z)) | chloroplast | - | PHATRDRAFT_12884 | -
Galactolipid acylhydrolase (DGDG)(18:1(9Z)/16:3(6Z,9Z,12Z)) | 2 H2O + Digalactosyl-diacylglycerol(18:1(9Z)/16:3(6Z,9Z,12Z)) => 2 H+ + Octadecenoate (n-C18:1) + (6Z,9Z,12Z)-hexadecatrienoate (C16:3) + 3-(6-O-alpha-D-galactosyl-beta-D-Galactosyl)-sn-glycerol | chloroplast | - | PHATRDRAFT_46193 | -
Galactolipid galactosyltransferase(20:5(5Z,8Z,11Z,14Z,17Z)/16:3(6Z,9Z,12Z)) | 1,2-Diacyl-3-O-galactosyl-sn-glycerol(14:0/16:0) + 1,2-Diacyl-3-O-galactosyl-sn-glycerol(20:5(5Z,8Z,11Z,14Z,17Z)/16:3(6Z,9Z,12Z)) => 1,2-Diacyl-sn-glycerol(14:0/16:0) + Digalactosyl-diacylglycerol(20:5(5Z,8Z,11Z,14Z,17Z)/16:3(6Z,9Z,12Z)) | chloroplast | - | PHATRDRAFT_12884 | -
Galactolipid acylhydrolase (DGDG)(20:5(5Z,8Z,11Z,14Z,17Z)/16:3(6Z,9Z,12Z)) | 2 H2O + Digalactosyl-diacylglycerol(20:5(5Z,8Z,11Z,14Z,17Z)/16:3(6Z,9Z,12Z)) => 2 H+ + Timnodonic acid C20:5, n-3 + (6Z,9Z,12Z)-hexadecatrienoate (C16:3) + 3-(6-O-alpha-D-galactosyl-beta-D-Galactosyl)-sn-glycerol | chloroplast | - | PHATRDRAFT_46193 | -
Galactolipid acylhydrolase (MGDG)(14:0/16:0) | 2 H2O + 1,2-Diacyl-3-O-galactosyl-sn-glycerol(14:0/16:0) => 2 H+ + Hexadecanoate (n-C16:0) + Tetradecanoate (n-C14:0) + Galactosylglycerol | chloroplast | - | PHATRDRAFT_46193 | -
1-Tetradecanoyl-sn-glycerol-3-phosphate O-acyltransferase (16:1(9Z)) (ACP Substrate) | Cis-hexadec-9-enoyl-[acyl-carrier protein] (n-C16:1) + 1-tetradecanoyl-sn-glycerol 3-phosphate => Acyl carrier protein + 1-tetradecanoyl-2-9-hexadecenoyl-sn-glycerol-3-phosphate | chloroplast | - | PHATRDRAFT_11916 | -
Phosphatidate phosphatase(14:0/16:1(9Z)) chloroplast | H2O + 1-tetradecanoyl-2-9-hexadecenoyl-sn-glycerol-3-phosphate => Phosphate + 1,2-Diacyl-sn-glycerol(14:0/16:1(9Z)) | chloroplast | - | PHATRDRAFT_32083 | -
Monogalactosyldiacylglycerol synthase(14:0/16:1(9Z)) | UDPgalactose + 1,2-Diacyl-sn-glycerol(14:0/16:1(9Z)) => H+ + UDP + 1,2-Diacyl-3-O-galactosyl-sn-glycerol(14:0/16:1(9Z)) | chloroplast | - | PHATRDRAFT_14125 or PHATRDRAFT_54168 or PHATRDRAFT_9619 | -
Delta-12 desaturase (14:0/16:2(9Z,12Z))(MGDG sn-2) | 2 H+ + O2 + 2 Reduced ferredoxin + 1,2-Diacyl-3-O-galactosyl-sn-glycerol(14:0/16:1(9Z)) => 2 H2O + 2 Oxidized ferredoxin + 1,2-Diacyl-3-O-galactosyl-sn-glycerol(14:0/16:2(9Z,12Z)) | chloroplast | - | PTD12 | -
Delta-6` desaturase (14:0/16:3(6Z,9Z,12Z))(MGDG sn-2) | 2 H+ + O2 + 2 Reduced ferredoxin + 1,2-Diacyl-3-O-galactosyl-sn-glycerol(14:0/16:2(9Z,12Z)) => 2 H2O + 2 Oxidized ferredoxin + 1,2-Diacyl-3-O-galactosyl-sn-glycerol(14:0/16:3(6Z,9Z,12Z)) | chloroplast | - | PHATRDRAFT_44622 | -
Galactolipid galactosyltransferase(16:1(9Z)/16:0) | 1,2-Diacyl-3-O-galactosyl-sn-glycerol(16:1(9Z)/16:0) + 1,2-Diacyl-3-O-galactosyl-sn-glycerol(14:0/16:3(6Z,9Z,12Z)) => Digalactosyl-diacylglycerol(16:1(9Z)/16:0) + 1,2-Diacyl-sn-glycerol(14:0/16:3(6Z,9Z,12Z)) | chloroplast | - | PHATRDRAFT_12884 | -
Monogalactosyldiacylglycerol synthase(14:0/16:3(6Z,9Z,12Z)) | UDPgalactose + 1,2-Diacyl-sn-glycerol(14:0/16:3(6Z,9Z,12Z)) => H+ + UDP + 1,2-Diacyl-3-O-galactosyl-sn-glycerol(14:0/16:3(6Z,9Z,12Z)) | chloroplast | - | PHATRDRAFT_14125 or PHATRDRAFT_54168 or PHATRDRAFT_9619 | -
Galactolipid galactosyltransferase(16:1(9Z)/16:1(9Z)) | 1,2-Diacyl-3-beta-D-galactosyl-sn-glycerol (n-C16 1) + 1,2-Diacyl-3-O-galactosyl-sn-glycerol(14:0/16:3(6Z,9Z,12Z)) => Digalactosyl-diacylglycerol(n-C16 1) + 1,2-Diacyl-sn-glycerol(14:0/16:3(6Z,9Z,12Z)) | chloroplast | - | PHATRDRAFT_12884 | -
Galactolipid galactosyltransferase(18:1(9Z)/16:1(9Z)) | Monogalactosyldiacylglycerol (1-(9Z)-octadecenoyl,2-(9Z)-hexadecenoyl, 18:1(9Z)/16:1(9Z)) + 1,2-Diacyl-3-O-galactosyl-sn-glycerol(14:0/16:3(6Z,9Z,12Z)) => Digalactosyldiacylglycerol (1-(9Z)-octadecenoyl,2-(9Z)-hexadecenoyl, 18:1(9Z)/16:1(9Z)) + 1,2-Diacyl-sn-glycerol(14:0/16:3(6Z,9Z,12Z)) | chloroplast | - | PHATRDRAFT_12884 | -
Galactolipid galactosyltransferase(20:5(5Z,8Z,11Z,14Z,17Z)/16:0) | 1,2-Diacyl-3-O-galactosyl-sn-glycerol(20:5(5Z,8Z,11Z,14Z,17Z)/16:0) + 1,2-Diacyl-3-O-galactosyl-sn-glycerol(14:0/16:3(6Z,9Z,12Z)) => Digalactosyl-diacylglycerol(20:5(5Z,8Z,11Z,14Z,17Z)/16:0) + 1,2-Diacyl-sn-glycerol(14:0/16:3(6Z,9Z,12Z)) | chloroplast | - | PHATRDRAFT_12884 | -
Galactolipid galactosyltransferase(20:5(5Z,8Z,11Z,14Z,17Z)/16:1(9Z)) | 1,2-Diacyl-3-O-galactosyl-sn-glycerol(20:5(5Z,8Z,11Z,14Z,17Z)/16:1(9Z)) + 1,2-Diacyl-3-O-galactosyl-sn-glycerol(14:0/16:3(6Z,9Z,12Z)) => Digalactosyl-diacylglycerol(20:5(5Z,8Z,11Z,14Z,17Z)/16:1(9Z)) + 1,2-Diacyl-sn-glycerol(14:0/16:3(6Z,9Z,12Z)) | chloroplast | - | PHATRDRAFT_12884 | -
Galactolipid galactosyltransferase(18:1(9Z)/16:2(9Z,12Z)) | 1,2-Diacyl-3-O-galactosyl-sn-glycerol(18:1(9Z)/16:2(9Z,12Z)) + 1,2-Diacyl-3-O-galactosyl-sn-glycerol(14:0/16:3(6Z,9Z,12Z)) => Digalactosyl-diacylglycerol(18:1(9Z)/16:2(9Z,12Z)) + 1,2-Diacyl-sn-glycerol(14:0/16:3(6Z,9Z,12Z)) | chloroplast | - | PHATRDRAFT_12884 | -
Galactolipid galactosyltransferase(20:5(5Z,8Z,11Z,14Z,17Z)/16:2(9Z,12Z)) | 1,2-Diacyl-3-O-galactosyl-sn-glycerol(20:5(5Z,8Z,11Z,14Z,17Z)/16:2(9Z,12Z)) + 1,2-Diacyl-3-O-galactosyl-sn-glycerol(14:0/16:3(6Z,9Z,12Z)) => Digalactosyl-diacylglycerol(20:5(5Z,8Z,11Z,14Z,17Z)/16:2(9Z,12Z)) + 1,2-Diacyl-sn-glycerol(14:0/16:3(6Z,9Z,12Z)) | chloroplast | - | PHATRDRAFT_12884 | -
Galactolipid galactosyltransferase(18:1(9Z)/16:3(6Z,9Z,12Z)) | 1,2-Diacyl-3-O-galactosyl-sn-glycerol(14:0/16:3(6Z,9Z,12Z)) + 1,2-Diacyl-3-O-galactosyl-sn-glycerol(18:1(9Z)/16:3(6Z,9Z,12Z)) => Digalactosyl-diacylglycerol(18:1(9Z)/16:3(6Z,9Z,12Z)) + 1,2-Diacyl-sn-glycerol(14:0/16:3(6Z,9Z,12Z)) | chloroplast | - | PHATRDRAFT_12884 | -
Galactolipid galactosyltransferase(20:5(5Z,8Z,11Z,14Z,17Z)/16:3(6Z,9Z,12Z)) | 1,2-Diacyl-3-O-galactosyl-sn-glycerol(14:0/16:3(6Z,9Z,12Z)) + 1,2-Diacyl-3-O-galactosyl-sn-glycerol(20:5(5Z,8Z,11Z,14Z,17Z)/16:3(6Z,9Z,12Z)) => Digalactosyl-diacylglycerol(20:5(5Z,8Z,11Z,14Z,17Z)/16:3(6Z,9Z,12Z)) + 1,2-Diacyl-sn-glycerol(14:0/16:3(6Z,9Z,12Z)) | chloroplast | - | PHATRDRAFT_12884 | -
Galactolipid acylhydrolase (MGDG)(14:0/16:3(6Z,9Z,12Z)) | 2 H2O + 1,2-Diacyl-3-O-galactosyl-sn-glycerol(14:0/16:3(6Z,9Z,12Z)) => 2 H+ + Tetradecanoate (n-C14:0) + (6Z,9Z,12Z)-hexadecatrienoate (C16:3) + Galactosylglycerol | chloroplast | - | PHATRDRAFT_46193 | -
Galactolipid galactosyltransferase(16:1(9Z)/16:0) | 1,2-Diacyl-3-O-galactosyl-sn-glycerol(16:1(9Z)/16:0) + 1,2-Diacyl-3-O-galactosyl-sn-glycerol(14:0/16:2(9Z,12Z)) => Digalactosyl-diacylglycerol(16:1(9Z)/16:0) + 1,2-Diacyl-sn-glycerol(14:0/16:2(9Z,12Z)) | chloroplast | - | PHATRDRAFT_12884 | -
Monogalactosyldiacylglycerol synthase(14:0/16:2(9Z,12Z)) | UDPgalactose + 1,2-Diacyl-sn-glycerol(14:0/16:2(9Z,12Z)) => H+ + UDP + 1,2-Diacyl-3-O-galactosyl-sn-glycerol(14:0/16:2(9Z,12Z)) | chloroplast | - | PHATRDRAFT_14125 or PHATRDRAFT_54168 or PHATRDRAFT_9619 | -
Galactolipid galactosyltransferase(16:1(9Z)/16:1(9Z)) | 1,2-Diacyl-3-beta-D-galactosyl-sn-glycerol (n-C16 1) + 1,2-Diacyl-3-O-galactosyl-sn-glycerol(14:0/16:2(9Z,12Z)) => Digalactosyl-diacylglycerol(n-C16 1) + 1,2-Diacyl-sn-glycerol(14:0/16:2(9Z,12Z)) | chloroplast | - | PHATRDRAFT_12884 | -
Galactolipid galactosyltransferase(18:1(9Z)/16:1(9Z)) | Monogalactosyldiacylglycerol (1-(9Z)-octadecenoyl,2-(9Z)-hexadecenoyl, 18:1(9Z)/16:1(9Z)) + 1,2-Diacyl-3-O-galactosyl-sn-glycerol(14:0/16:2(9Z,12Z)) => Digalactosyldiacylglycerol (1-(9Z)-octadecenoyl,2-(9Z)-hexadecenoyl, 18:1(9Z)/16:1(9Z)) + 1,2-Diacyl-sn-glycerol(14:0/16:2(9Z,12Z)) | chloroplast | - | PHATRDRAFT_12884 | -
Galactolipid galactosyltransferase(20:5(5Z,8Z,11Z,14Z,17Z)/16:0) | 1,2-Diacyl-3-O-galactosyl-sn-glycerol(20:5(5Z,8Z,11Z,14Z,17Z)/16:0) + 1,2-Diacyl-3-O-galactosyl-sn-glycerol(14:0/16:2(9Z,12Z)) => Digalactosyl-diacylglycerol(20:5(5Z,8Z,11Z,14Z,17Z)/16:0) + 1,2-Diacyl-sn-glycerol(14:0/16:2(9Z,12Z)) | chloroplast | - | PHATRDRAFT_12884 | -
Galactolipid galactosyltransferase(20:5(5Z,8Z,11Z,14Z,17Z)/16:1(9Z)) | 1,2-Diacyl-3-O-galactosyl-sn-glycerol(20:5(5Z,8Z,11Z,14Z,17Z)/16:1(9Z)) + 1,2-Diacyl-3-O-galactosyl-sn-glycerol(14:0/16:2(9Z,12Z)) => Digalactosyl-diacylglycerol(20:5(5Z,8Z,11Z,14Z,17Z)/16:1(9Z)) + 1,2-Diacyl-sn-glycerol(14:0/16:2(9Z,12Z)) | chloroplast | - | PHATRDRAFT_12884 | -
Galactolipid galactosyltransferase(18:1(9Z)/16:2(9Z,12Z)) | 1,2-Diacyl-3-O-galactosyl-sn-glycerol(14:0/16:2(9Z,12Z)) + 1,2-Diacyl-3-O-galactosyl-sn-glycerol(18:1(9Z)/16:2(9Z,12Z)) => Digalactosyl-diacylglycerol(18:1(9Z)/16:2(9Z,12Z)) + 1,2-Diacyl-sn-glycerol(14:0/16:2(9Z,12Z)) | chloroplast | - | PHATRDRAFT_12884 | -
Galactolipid galactosyltransferase(20:5(5Z,8Z,11Z,14Z,17Z)/16:2(9Z,12Z)) | 1,2-Diacyl-3-O-galactosyl-sn-glycerol(14:0/16:2(9Z,12Z)) + 1,2-Diacyl-3-O-galactosyl-sn-glycerol(20:5(5Z,8Z,11Z,14Z,17Z)/16:2(9Z,12Z)) => Digalactosyl-diacylglycerol(20:5(5Z,8Z,11Z,14Z,17Z)/16:2(9Z,12Z)) + 1,2-Diacyl-sn-glycerol(14:0/16:2(9Z,12Z)) | chloroplast | - | PHATRDRAFT_12884 | -
Galactolipid galactosyltransferase(18:1(9Z)/16:3(6Z,9Z,12Z)) | 1,2-Diacyl-3-O-galactosyl-sn-glycerol(14:0/16:2(9Z,12Z)) + 1,2-Diacyl-3-O-galactosyl-sn-glycerol(18:1(9Z)/16:3(6Z,9Z,12Z)) => Digalactosyl-diacylglycerol(18:1(9Z)/16:3(6Z,9Z,12Z)) + 1,2-Diacyl-sn-glycerol(14:0/16:2(9Z,12Z)) | chloroplast | - | PHATRDRAFT_12884 | -
Galactolipid galactosyltransferase(20:5(5Z,8Z,11Z,14Z,17Z)/16:3(6Z,9Z,12Z)) | 1,2-Diacyl-3-O-galactosyl-sn-glycerol(14:0/16:2(9Z,12Z)) + 1,2-Diacyl-3-O-galactosyl-sn-glycerol(20:5(5Z,8Z,11Z,14Z,17Z)/16:3(6Z,9Z,12Z)) => Digalactosyl-diacylglycerol(20:5(5Z,8Z,11Z,14Z,17Z)/16:3(6Z,9Z,12Z)) + 1,2-Diacyl-sn-glycerol(14:0/16:2(9Z,12Z)) | chloroplast | - | PHATRDRAFT_12884 | -
Galactolipid acylhydrolase (MGDG)(14:0/16:2(9Z,12Z)) | 2 H2O + 1,2-Diacyl-3-O-galactosyl-sn-glycerol(14:0/16:2(9Z,12Z)) => 2 H+ + Tetradecanoate (n-C14:0) + Galactosylglycerol + (9Z,12Z)-hexadecadienoate | chloroplast | - | PHATRDRAFT_46193 | -
Galactolipid galactosyltransferase(16:1(9Z)/16:0) | 1,2-Diacyl-3-O-galactosyl-sn-glycerol(14:0/16:1(9Z)) + 1,2-Diacyl-3-O-galactosyl-sn-glycerol(16:1(9Z)/16:0) => 1,2-Diacyl-sn-glycerol(14:0/16:1(9Z)) + Digalactosyl-diacylglycerol(16:1(9Z)/16:0) | chloroplast | - | PHATRDRAFT_12884 | -
Galactolipid galactosyltransferase(16:1(9Z)/16:1(9Z)) | 1,2-Diacyl-3-O-galactosyl-sn-glycerol(14:0/16:1(9Z)) + 1,2-Diacyl-3-beta-D-galactosyl-sn-glycerol (n-C16 1) => 1,2-Diacyl-sn-glycerol(14:0/16:1(9Z)) + Digalactosyl-diacylglycerol(n-C16 1) | chloroplast | - | PHATRDRAFT_12884 | -
Galactolipid galactosyltransferase(18:1(9Z)/16:1(9Z)) | 1,2-Diacyl-3-O-galactosyl-sn-glycerol(14:0/16:1(9Z)) + Monogalactosyldiacylglycerol (1-(9Z)-octadecenoyl,2-(9Z)-hexadecenoyl, 18:1(9Z)/16:1(9Z)) => 1,2-Diacyl-sn-glycerol(14:0/16:1(9Z)) + Digalactosyldiacylglycerol (1-(9Z)-octadecenoyl,2-(9Z)-hexadecenoyl, 18:1(9Z)/16:1(9Z)) | chloroplast | - | PHATRDRAFT_12884 | -
Galactolipid galactosyltransferase(20:5(5Z,8Z,11Z,14Z,17Z)/16:0) | 1,2-Diacyl-3-O-galactosyl-sn-glycerol(14:0/16:1(9Z)) + 1,2-Diacyl-3-O-galactosyl-sn-glycerol(20:5(5Z,8Z,11Z,14Z,17Z)/16:0) => 1,2-Diacyl-sn-glycerol(14:0/16:1(9Z)) + Digalactosyl-diacylglycerol(20:5(5Z,8Z,11Z,14Z,17Z)/16:0) | chloroplast | - | PHATRDRAFT_12884 | -
Galactolipid galactosyltransferase(20:5(5Z,8Z,11Z,14Z,17Z)/16:1(9Z)) | 1,2-Diacyl-3-O-galactosyl-sn-glycerol(14:0/16:1(9Z)) + 1,2-Diacyl-3-O-galactosyl-sn-glycerol(20:5(5Z,8Z,11Z,14Z,17Z)/16:1(9Z)) => 1,2-Diacyl-sn-glycerol(14:0/16:1(9Z)) + Digalactosyl-diacylglycerol(20:5(5Z,8Z,11Z,14Z,17Z)/16:1(9Z)) | chloroplast | - | PHATRDRAFT_12884 | -
Galactolipid galactosyltransferase(18:1(9Z)/16:2(9Z,12Z)) | 1,2-Diacyl-3-O-galactosyl-sn-glycerol(14:0/16:1(9Z)) + 1,2-Diacyl-3-O-galactosyl-sn-glycerol(18:1(9Z)/16:2(9Z,12Z)) => 1,2-Diacyl-sn-glycerol(14:0/16:1(9Z)) + Digalactosyl-diacylglycerol(18:1(9Z)/16:2(9Z,12Z)) | chloroplast | - | PHATRDRAFT_12884 | -
Galactolipid galactosyltransferase(20:5(5Z,8Z,11Z,14Z,17Z)/16:2(9Z,12Z)) | 1,2-Diacyl-3-O-galactosyl-sn-glycerol(14:0/16:1(9Z)) + 1,2-Diacyl-3-O-galactosyl-sn-glycerol(20:5(5Z,8Z,11Z,14Z,17Z)/16:2(9Z,12Z)) => 1,2-Diacyl-sn-glycerol(14:0/16:1(9Z)) + Digalactosyl-diacylglycerol(20:5(5Z,8Z,11Z,14Z,17Z)/16:2(9Z,12Z)) | chloroplast | - | PHATRDRAFT_12884 | -
Galactolipid galactosyltransferase(18:1(9Z)/16:3(6Z,9Z,12Z)) | 1,2-Diacyl-3-O-galactosyl-sn-glycerol(14:0/16:1(9Z)) + 1,2-Diacyl-3-O-galactosyl-sn-glycerol(18:1(9Z)/16:3(6Z,9Z,12Z)) => 1,2-Diacyl-sn-glycerol(14:0/16:1(9Z)) + Digalactosyl-diacylglycerol(18:1(9Z)/16:3(6Z,9Z,12Z)) | chloroplast | - | PHATRDRAFT_12884 | -
Galactolipid galactosyltransferase(20:5(5Z,8Z,11Z,14Z,17Z)/16:3(6Z,9Z,12Z)) | 1,2-Diacyl-3-O-galactosyl-sn-glycerol(14:0/16:1(9Z)) + 1,2-Diacyl-3-O-galactosyl-sn-glycerol(20:5(5Z,8Z,11Z,14Z,17Z)/16:3(6Z,9Z,12Z)) => 1,2-Diacyl-sn-glycerol(14:0/16:1(9Z)) + Digalactosyl-diacylglycerol(20:5(5Z,8Z,11Z,14Z,17Z)/16:3(6Z,9Z,12Z)) | chloroplast | - | PHATRDRAFT_12884 | -
Galactolipid acylhydrolase (MGDG)(14:0/16:1(9Z)) | 2 H2O + 1,2-Diacyl-3-O-galactosyl-sn-glycerol(14:0/16:1(9Z)) => 2 H+ + Hexadecenoate (n-C16:1) + Tetradecanoate (n-C14:0) + Galactosylglycerol | chloroplast | - | PHATRDRAFT_46193 | -
Glycerol-3-phosphate acyltransferase (C16:0) | Glycerol 3-phosphate + Palmitoyl-ACP (n-C16:0ACP) => Acyl carrier protein + 1-hexadecanoyl-sn-glycerol 3-phosphate | chloroplast | 2.3.1.15 | PHATRDRAFT_3262 | -
1-hexadecanoyl-sn-glycerol 3-phosphate O-acyltransferase (n-C16:0) (ACP substrate) | Palmitoyl-ACP (n-C16:0ACP) + 1-hexadecanoyl-sn-glycerol 3-phosphate => Acyl carrier protein + 1,2-dihexadecanoyl-sn-glycerol 3-phosphate | chloroplast | 2.3.1.51 | PHATRDRAFT_11916 | -
CDP-diacylglycerol synthase (16:0/16:0) chloroplast | H+ + CTP + 1,2-dihexadecanoyl-sn-glycerol 3-phosphate => Diphosphate + CDP-1,2-diacyl-sn-glycerol(16:0/16:0) | chloroplast | - | CDS1 | -
Glycerol-3-phosphate: acyl-ACP acyltransferase (16:1(9Z)) | Glycerol 3-phosphate + Cis-hexadec-9-enoyl-[acyl-carrier protein] (n-C16:1) => Acyl carrier protein + 1-hexadec-9-enoyl-sn-glycerol 3-phosphate | chloroplast | - | PHATRDRAFT_3262 | -
1-9-Hexadecenoyl-sn-glycerol-3-phosphate O-acyltransferase (16:0) (ACP Substrate) | Palmitoyl-ACP (n-C16:0ACP) + 1-hexadec-9-enoyl-sn-glycerol 3-phosphate => Acyl carrier protein + 1-9-Hexadecenoyl-2-Hexadecanoyl-sn-glycerol-3-phosphate | chloroplast | - | PHATRDRAFT_11916 | -
Phosphatidate phosphatase(16:1(9Z)/16:0) chloroplast | H2O + 1-9-Hexadecenoyl-2-Hexadecanoyl-sn-glycerol-3-phosphate => Phosphate + 1,2-Diacyl-sn-glycerol(16:1(9Z)/16:0) | chloroplast | - | PHATRDRAFT_32083 | -
Monogalactosyldiacylglycerol synthase(16:1(9Z)/16:0) | UDPgalactose + 1,2-Diacyl-sn-glycerol(16:1(9Z)/16:0) => H+ + UDP + 1,2-Diacyl-3-O-galactosyl-sn-glycerol(16:1(9Z)/16:0) | chloroplast | - | PHATRDRAFT_14125 or PHATRDRAFT_54168 or PHATRDRAFT_9619 | -
UDP-galactose-dependent DGDG synthase(16:1(9Z)/16:0) | UDPgalactose + 1,2-Diacyl-3-O-galactosyl-sn-glycerol(16:1(9Z)/16:0) => H+ + UDP + Digalactosyl-diacylglycerol(16:1(9Z)/16:0) | chloroplast | - | PHATRDRAFT_11390 | -
Galactolipid galactosyltransferase(16:1(9Z)/16:0) | 2 1,2-Diacyl-3-O-galactosyl-sn-glycerol(16:1(9Z)/16:0) => 1,2-Diacyl-sn-glycerol(16:1(9Z)/16:0) + Digalactosyl-diacylglycerol(16:1(9Z)/16:0) | chloroplast | - | PHATRDRAFT_12884 | -
Galactolipid galactosyltransferase(16:1(9Z)/16:0) | 1,2-Diacyl-3-O-galactosyl-sn-glycerol(16:1(9Z)/16:0) + 1,2-Diacyl-3-beta-D-galactosyl-sn-glycerol (n-C16 1) => 1,2-Diacyl-sn-glycerol (dihexadec-9-enoyl, n-C16:1) + Digalactosyl-diacylglycerol(16:1(9Z)/16:0) | chloroplast | - | PHATRDRAFT_12884 | -
Monogalactosyldiacylglycerol synthase(16:1(9Z)/16:1(9Z)) | UDPgalactose + 1,2-Diacyl-sn-glycerol (dihexadec-9-enoyl, n-C16:1) => H+ + UDP + 1,2-Diacyl-3-beta-D-galactosyl-sn-glycerol (n-C16 1) | chloroplast | - | PHATRDRAFT_14125 or PHATRDRAFT_54168 or PHATRDRAFT_9619 | -
Delta-12 desaturase (16:1(9Z)/16:2(9Z,12Z))(MGDG sn-2) | 2 H+ + O2 + 2 Reduced ferredoxin + 1,2-Diacyl-3-beta-D-galactosyl-sn-glycerol (n-C16 1) => 2 H2O + 2 Oxidized ferredoxin + 1,2-Diacyl-3-O-galactosyl-sn-glycerol(16:1(9Z)/16:2(9Z,12Z)) | chloroplast | - | PTD12 | -
Delta-6` desaturase (16:1(9Z)/16:3(6Z,9Z,12Z))(MGDG sn-2) | 2 H+ + O2 + 2 Reduced ferredoxin + 1,2-Diacyl-3-O-galactosyl-sn-glycerol(16:1(9Z)/16:2(9Z,12Z)) => 2 H2O + 2 Oxidized ferredoxin + 1,2-Diacyl-3-O-galactosyl-sn-glycerol(16:1(9Z)/16:3(6Z,9Z,12Z)) | chloroplast | - | PHATRDRAFT_44622 | -
Galactolipid galactosyltransferase(16:1(9Z)/16:0) | 1,2-Diacyl-3-O-galactosyl-sn-glycerol(16:1(9Z)/16:0) + 1,2-Diacyl-3-O-galactosyl-sn-glycerol(16:1(9Z)/16:3(6Z,9Z,12Z)) => Digalactosyl-diacylglycerol(16:1(9Z)/16:0) + 1,2-Diacyl-sn-glycerol(16:1(9Z)/16:3(6Z,9Z,12Z)) | chloroplast | - | PHATRDRAFT_12884 | -
Monogalactosyldiacylglycerol synthase(16:1(9Z)/16:3(6Z,9Z,12Z)) | UDPgalactose + 1,2-Diacyl-sn-glycerol(16:1(9Z)/16:3(6Z,9Z,12Z)) => H+ + UDP + 1,2-Diacyl-3-O-galactosyl-sn-glycerol(16:1(9Z)/16:3(6Z,9Z,12Z)) | chloroplast | - | PHATRDRAFT_14125 or PHATRDRAFT_54168 or PHATRDRAFT_9619 | -
Galactolipid galactosyltransferase(16:1(9Z)/16:1(9Z)) | 1,2-Diacyl-3-beta-D-galactosyl-sn-glycerol (n-C16 1) + 1,2-Diacyl-3-O-galactosyl-sn-glycerol(16:1(9Z)/16:3(6Z,9Z,12Z)) => Digalactosyl-diacylglycerol(n-C16 1) + 1,2-Diacyl-sn-glycerol(16:1(9Z)/16:3(6Z,9Z,12Z)) | chloroplast | - | PHATRDRAFT_12884 | -
Galactolipid galactosyltransferase(18:1(9Z)/16:1(9Z)) | Monogalactosyldiacylglycerol (1-(9Z)-octadecenoyl,2-(9Z)-hexadecenoyl, 18:1(9Z)/16:1(9Z)) + 1,2-Diacyl-3-O-galactosyl-sn-glycerol(16:1(9Z)/16:3(6Z,9Z,12Z)) => Digalactosyldiacylglycerol (1-(9Z)-octadecenoyl,2-(9Z)-hexadecenoyl, 18:1(9Z)/16:1(9Z)) + 1,2-Diacyl-sn-glycerol(16:1(9Z)/16:3(6Z,9Z,12Z)) | chloroplast | - | PHATRDRAFT_12884 | -
Galactolipid galactosyltransferase(20:5(5Z,8Z,11Z,14Z,17Z)/16:0) | 1,2-Diacyl-3-O-galactosyl-sn-glycerol(20:5(5Z,8Z,11Z,14Z,17Z)/16:0) + 1,2-Diacyl-3-O-galactosyl-sn-glycerol(16:1(9Z)/16:3(6Z,9Z,12Z)) => Digalactosyl-diacylglycerol(20:5(5Z,8Z,11Z,14Z,17Z)/16:0) + 1,2-Diacyl-sn-glycerol(16:1(9Z)/16:3(6Z,9Z,12Z)) | chloroplast | - | PHATRDRAFT_12884 | -
Galactolipid galactosyltransferase(20:5(5Z,8Z,11Z,14Z,17Z)/16:1(9Z)) | 1,2-Diacyl-3-O-galactosyl-sn-glycerol(20:5(5Z,8Z,11Z,14Z,17Z)/16:1(9Z)) + 1,2-Diacyl-3-O-galactosyl-sn-glycerol(16:1(9Z)/16:3(6Z,9Z,12Z)) => Digalactosyl-diacylglycerol(20:5(5Z,8Z,11Z,14Z,17Z)/16:1(9Z)) + 1,2-Diacyl-sn-glycerol(16:1(9Z)/16:3(6Z,9Z,12Z)) | chloroplast | - | PHATRDRAFT_12884 | -
Galactolipid galactosyltransferase(18:1(9Z)/16:2(9Z,12Z)) | 1,2-Diacyl-3-O-galactosyl-sn-glycerol(18:1(9Z)/16:2(9Z,12Z)) + 1,2-Diacyl-3-O-galactosyl-sn-glycerol(16:1(9Z)/16:3(6Z,9Z,12Z)) => Digalactosyl-diacylglycerol(18:1(9Z)/16:2(9Z,12Z)) + 1,2-Diacyl-sn-glycerol(16:1(9Z)/16:3(6Z,9Z,12Z)) | chloroplast | - | PHATRDRAFT_12884 | -
Galactolipid galactosyltransferase(20:5(5Z,8Z,11Z,14Z,17Z)/16:2(9Z,12Z)) | 1,2-Diacyl-3-O-galactosyl-sn-glycerol(20:5(5Z,8Z,11Z,14Z,17Z)/16:2(9Z,12Z)) + 1,2-Diacyl-3-O-galactosyl-sn-glycerol(16:1(9Z)/16:3(6Z,9Z,12Z)) => Digalactosyl-diacylglycerol(20:5(5Z,8Z,11Z,14Z,17Z)/16:2(9Z,12Z)) + 1,2-Diacyl-sn-glycerol(16:1(9Z)/16:3(6Z,9Z,12Z)) | chloroplast | - | PHATRDRAFT_12884 | -
Galactolipid galactosyltransferase(18:1(9Z)/16:3(6Z,9Z,12Z)) | 1,2-Diacyl-3-O-galactosyl-sn-glycerol(16:1(9Z)/16:3(6Z,9Z,12Z)) + 1,2-Diacyl-3-O-galactosyl-sn-glycerol(18:1(9Z)/16:3(6Z,9Z,12Z)) => Digalactosyl-diacylglycerol(18:1(9Z)/16:3(6Z,9Z,12Z)) + 1,2-Diacyl-sn-glycerol(16:1(9Z)/16:3(6Z,9Z,12Z)) | chloroplast | - | PHATRDRAFT_12884 | -
Galactolipid galactosyltransferase(20:5(5Z,8Z,11Z,14Z,17Z)/16:3(6Z,9Z,12Z)) | 1,2-Diacyl-3-O-galactosyl-sn-glycerol(16:1(9Z)/16:3(6Z,9Z,12Z)) + 1,2-Diacyl-3-O-galactosyl-sn-glycerol(20:5(5Z,8Z,11Z,14Z,17Z)/16:3(6Z,9Z,12Z)) => Digalactosyl-diacylglycerol(20:5(5Z,8Z,11Z,14Z,17Z)/16:3(6Z,9Z,12Z)) + 1,2-Diacyl-sn-glycerol(16:1(9Z)/16:3(6Z,9Z,12Z)) | chloroplast | - | PHATRDRAFT_12884 | -
Galactolipid acylhydrolase (MGDG)(16:1(9Z)/16:3(6Z,9Z,12Z)) | 2 H2O + 1,2-Diacyl-3-O-galactosyl-sn-glycerol(16:1(9Z)/16:3(6Z,9Z,12Z)) => 2 H+ + Hexadecenoate (n-C16:1) + (6Z,9Z,12Z)-hexadecatrienoate (C16:3) + Galactosylglycerol | chloroplast | - | PHATRDRAFT_46193 | -
Delta-12 desaturase (16:2(9Z,12Z)/16:3(6Z,9Z,12Z))(MGDG sn-1) | 2 H+ + O2 + 2 Reduced ferredoxin + 1,2-Diacyl-3-O-galactosyl-sn-glycerol(16:1(9Z)/16:3(6Z,9Z,12Z)) => 2 H2O + 2 Oxidized ferredoxin + 1,2-Diacyl-3-O-galactosyl-sn-glycerol(16:2(9Z,12Z)/16:3(6Z,9Z,12Z)) | chloroplast | - | PTD12 | -
Galactolipid acylhydrolase (MGDG)(16:2(9Z,12Z)/16:3(6Z,9Z,12Z)) | 2 H2O + 1,2-Diacyl-3-O-galactosyl-sn-glycerol(16:2(9Z,12Z)/16:3(6Z,9Z,12Z)) => 2 H+ + (6Z,9Z,12Z)-hexadecatrienoate (C16:3) + Galactosylglycerol + (9Z,12Z)-hexadecadienoate | chloroplast | - | PHATRDRAFT_46193 | -
Galactolipid galactosyltransferase(16:1(9Z)/16:0) | 1,2-Diacyl-3-O-galactosyl-sn-glycerol(16:1(9Z)/16:0) + 1,2-Diacyl-3-O-galactosyl-sn-glycerol(16:1(9Z)/16:2(9Z,12Z)) => Digalactosyl-diacylglycerol(16:1(9Z)/16:0) + 1,2-Diacyl-sn-glycerol(16:1(9Z)/16:2(9Z,12Z)) | chloroplast | - | PHATRDRAFT_12884 | -
Monogalactosyldiacylglycerol synthase(16:1(9Z)/16:2(9Z,12Z)) | UDPgalactose + 1,2-Diacyl-sn-glycerol(16:1(9Z)/16:2(9Z,12Z)) => H+ + UDP + 1,2-Diacyl-3-O-galactosyl-sn-glycerol(16:1(9Z)/16:2(9Z,12Z)) | chloroplast | - | PHATRDRAFT_14125 or PHATRDRAFT_54168 or PHATRDRAFT_9619 | -
Galactolipid galactosyltransferase(16:1(9Z)/16:1(9Z)) | 1,2-Diacyl-3-beta-D-galactosyl-sn-glycerol (n-C16 1) + 1,2-Diacyl-3-O-galactosyl-sn-glycerol(16:1(9Z)/16:2(9Z,12Z)) => Digalactosyl-diacylglycerol(n-C16 1) + 1,2-Diacyl-sn-glycerol(16:1(9Z)/16:2(9Z,12Z)) | chloroplast | - | PHATRDRAFT_12884 | -
Galactolipid galactosyltransferase(18:1(9Z)/16:1(9Z)) | Monogalactosyldiacylglycerol (1-(9Z)-octadecenoyl,2-(9Z)-hexadecenoyl, 18:1(9Z)/16:1(9Z)) + 1,2-Diacyl-3-O-galactosyl-sn-glycerol(16:1(9Z)/16:2(9Z,12Z)) => Digalactosyldiacylglycerol (1-(9Z)-octadecenoyl,2-(9Z)-hexadecenoyl, 18:1(9Z)/16:1(9Z)) + 1,2-Diacyl-sn-glycerol(16:1(9Z)/16:2(9Z,12Z)) | chloroplast | - | PHATRDRAFT_12884 | -
Galactolipid galactosyltransferase(20:5(5Z,8Z,11Z,14Z,17Z)/16:0) | 1,2-Diacyl-3-O-galactosyl-sn-glycerol(20:5(5Z,8Z,11Z,14Z,17Z)/16:0) + 1,2-Diacyl-3-O-galactosyl-sn-glycerol(16:1(9Z)/16:2(9Z,12Z)) => Digalactosyl-diacylglycerol(20:5(5Z,8Z,11Z,14Z,17Z)/16:0) + 1,2-Diacyl-sn-glycerol(16:1(9Z)/16:2(9Z,12Z)) | chloroplast | - | PHATRDRAFT_12884 | -
Galactolipid galactosyltransferase(20:5(5Z,8Z,11Z,14Z,17Z)/16:1(9Z)) | 1,2-Diacyl-3-O-galactosyl-sn-glycerol(20:5(5Z,8Z,11Z,14Z,17Z)/16:1(9Z)) + 1,2-Diacyl-3-O-galactosyl-sn-glycerol(16:1(9Z)/16:2(9Z,12Z)) => Digalactosyl-diacylglycerol(20:5(5Z,8Z,11Z,14Z,17Z)/16:1(9Z)) + 1,2-Diacyl-sn-glycerol(16:1(9Z)/16:2(9Z,12Z)) | chloroplast | - | PHATRDRAFT_12884 | -
Galactolipid galactosyltransferase(18:1(9Z)/16:2(9Z,12Z)) | 1,2-Diacyl-3-O-galactosyl-sn-glycerol(16:1(9Z)/16:2(9Z,12Z)) + 1,2-Diacyl-3-O-galactosyl-sn-glycerol(18:1(9Z)/16:2(9Z,12Z)) => Digalactosyl-diacylglycerol(18:1(9Z)/16:2(9Z,12Z)) + 1,2-Diacyl-sn-glycerol(16:1(9Z)/16:2(9Z,12Z)) | chloroplast | - | PHATRDRAFT_12884 | -
Galactolipid galactosyltransferase(20:5(5Z,8Z,11Z,14Z,17Z)/16:2(9Z,12Z)) | 1,2-Diacyl-3-O-galactosyl-sn-glycerol(16:1(9Z)/16:2(9Z,12Z)) + 1,2-Diacyl-3-O-galactosyl-sn-glycerol(20:5(5Z,8Z,11Z,14Z,17Z)/16:2(9Z,12Z)) => Digalactosyl-diacylglycerol(20:5(5Z,8Z,11Z,14Z,17Z)/16:2(9Z,12Z)) + 1,2-Diacyl-sn-glycerol(16:1(9Z)/16:2(9Z,12Z)) | chloroplast | - | PHATRDRAFT_12884 | -
Galactolipid galactosyltransferase(18:1(9Z)/16:3(6Z,9Z,12Z)) | 1,2-Diacyl-3-O-galactosyl-sn-glycerol(16:1(9Z)/16:2(9Z,12Z)) + 1,2-Diacyl-3-O-galactosyl-sn-glycerol(18:1(9Z)/16:3(6Z,9Z,12Z)) => Digalactosyl-diacylglycerol(18:1(9Z)/16:3(6Z,9Z,12Z)) + 1,2-Diacyl-sn-glycerol(16:1(9Z)/16:2(9Z,12Z)) | chloroplast | - | PHATRDRAFT_12884 | -
Galactolipid galactosyltransferase(20:5(5Z,8Z,11Z,14Z,17Z)/16:3(6Z,9Z,12Z)) | 1,2-Diacyl-3-O-galactosyl-sn-glycerol(16:1(9Z)/16:2(9Z,12Z)) + 1,2-Diacyl-3-O-galactosyl-sn-glycerol(20:5(5Z,8Z,11Z,14Z,17Z)/16:3(6Z,9Z,12Z)) => Digalactosyl-diacylglycerol(20:5(5Z,8Z,11Z,14Z,17Z)/16:3(6Z,9Z,12Z)) + 1,2-Diacyl-sn-glycerol(16:1(9Z)/16:2(9Z,12Z)) | chloroplast | - | PHATRDRAFT_12884 | -
Galactolipid acylhydrolase (MGDG)(16:1(9Z)/16:2(9Z,12Z)) | 2 H2O + 1,2-Diacyl-3-O-galactosyl-sn-glycerol(16:1(9Z)/16:2(9Z,12Z)) => 2 H+ + Hexadecenoate (n-C16:1) + Galactosylglycerol + (9Z,12Z)-hexadecadienoate | chloroplast | - | PHATRDRAFT_46193 | -
UDP-galactose-dependent DGDG synthase(16:1(9Z)/16:1(9Z)) | UDPgalactose + 1,2-Diacyl-3-beta-D-galactosyl-sn-glycerol (n-C16 1) => H+ + UDP + Digalactosyl-diacylglycerol(n-C16 1) | chloroplast | - | PHATRDRAFT_11390 | -
Galactolipid galactosyltransferase(16:1(9Z)/16:1(9Z)) | 1,2-Diacyl-3-O-galactosyl-sn-glycerol(16:1(9Z)/16:0) + 1,2-Diacyl-3-beta-D-galactosyl-sn-glycerol (n-C16 1) => 1,2-Diacyl-sn-glycerol(16:1(9Z)/16:0) + Digalactosyl-diacylglycerol(n-C16 1) | chloroplast | - | PHATRDRAFT_12884 | -
Galactolipid galactosyltransferase(16:1(9Z)/16:1(9Z)) | 2 1,2-Diacyl-3-beta-D-galactosyl-sn-glycerol (n-C16 1) => 1,2-Diacyl-sn-glycerol (dihexadec-9-enoyl, n-C16:1) + Digalactosyl-diacylglycerol(n-C16 1) | chloroplast | - | PHATRDRAFT_12884 | -
Galactolipid galactosyltransferase(16:1(9Z)/16:1(9Z)) | 1,2-Diacyl-3-beta-D-galactosyl-sn-glycerol (n-C16 1) + Monogalactosyldiacylglycerol (1-(9Z)-octadecenoyl,2-hexadecanoyl, 18:1(9Z)/16:0) => 1,2-Diacyl-sn-glycerol (1-(9Z)-octadecenoyl,2-hexadecanoyl, 18:1(9Z)/16:0) + Digalactosyl-diacylglycerol(n-C16 1) | chloroplast | - | PHATRDRAFT_12884 | -
Monogalactosyldiacylglycerol synthase (18:1(9Z)/16:0) | UDPgalactose + 1,2-Diacyl-sn-glycerol (1-(9Z)-octadecenoyl,2-hexadecanoyl, 18:1(9Z)/16:0) => H+ + UDP + Monogalactosyldiacylglycerol (1-(9Z)-octadecenoyl,2-hexadecanoyl, 18:1(9Z)/16:0) | chloroplast | - | PHATRDRAFT_14125 or PHATRDRAFT_54168 or PHATRDRAFT_9619 | -
Galactolipid galactosyltransferase(16:1(9Z)/16:0) | 1,2-Diacyl-3-O-galactosyl-sn-glycerol(16:1(9Z)/16:0) + Monogalactosyldiacylglycerol (1-(9Z)-octadecenoyl,2-hexadecanoyl, 18:1(9Z)/16:0) => 1,2-Diacyl-sn-glycerol (1-(9Z)-octadecenoyl,2-hexadecanoyl, 18:1(9Z)/16:0) + Digalactosyl-diacylglycerol(16:1(9Z)/16:0) | chloroplast | - | PHATRDRAFT_12884 | -
Galactolipid galactosyltransferase(18:1(9Z)/16:1(9Z)) | Monogalactosyldiacylglycerol (1-(9Z)-octadecenoyl,2-hexadecanoyl, 18:1(9Z)/16:0) + Monogalactosyldiacylglycerol (1-(9Z)-octadecenoyl,2-(9Z)-hexadecenoyl, 18:1(9Z)/16:1(9Z)) => 1,2-Diacyl-sn-glycerol (1-(9Z)-octadecenoyl,2-hexadecanoyl, 18:1(9Z)/16:0) + Digalactosyldiacylglycerol (1-(9Z)-octadecenoyl,2-(9Z)-hexadecenoyl, 18:1(9Z)/16:1(9Z)) | chloroplast | - | PHATRDRAFT_12884 | -

Subsystem: Galactoglycerolipid metabolism